# Biosynthesis of nucleotide sugars - Microcystis protocystis
KEGG pathway mprc01250
Organism: Microcystis protocystis (Prokaryotes > Bacteria > Cyanobacteriota > Microcystis)
Genes are placed on KEGG's reference pathway by orthology. The organism may not use every step.
Only part of this genome's gene assignments is listed here.
Class: Pathway map

## UDP-MurNAc biosynthesis, Fru-6P => UDP-MurNAc (module M00995, complete in this genome)
1) D-Fructose 6-phosphate => D-Glucosamine 6-phosphate. L-Glutamine + D-Fructose 6-phosphate <=> L-Glutamate + D-Glucosamine 6-phosphate (R00768, EC 2.6.1.16). Catalysed by glutamine---fructose-6-phosphate transaminase (isomerizing): glmS (ACQY1X_06375).
2) D-Glucosamine 6-phosphate => alpha-D-Glucosamine 1-phosphate. Reaction R02060.
3) alpha-D-Glucosamine 1-phosphate => N-Acetyl-alpha-D-glucosamine 1-phosphate. Acetyl-CoA + alpha-D-Glucosamine 1-phosphate <=> CoA + N-Acetyl-alpha-D-glucosamine 1-phosphate (R05332, EC 2.3.1.157). Catalysed by bifunctional UDP-N-acetylglucosamine pyrophosphorylase / glucosamine-1-phosphate N-acetyltransferase: glmU (ACQY1X_05390).
4) N-Acetyl-alpha-D-glucosamine 1-phosphate => UDP-N-acetyl-alpha-D-glucosamine. UTP + N-Acetyl-alpha-D-glucosamine 1-phosphate <=> Diphosphate + UDP-N-acetyl-alpha-D-glucosamine (R00416, EC 2.7.7.23). Catalysed by bifunctional UDP-N-acetylglucosamine pyrophosphorylase / glucosamine-1-phosphate N-acetyltransferase: glmU.
5) UDP-N-acetyl-alpha-D-glucosamine => UDP-N-acetyl-3-(1-carboxyvinyl)-D-glucosamine. Phosphoenolpyruvate + UDP-N-acetyl-alpha-D-glucosamine <=> UDP-N-acetyl-3-(1-carboxyvinyl)-D-glucosamine + Orthophosphate (R00660, EC 2.5.1.7). Catalysed by UDP-N-acetylglucosamine 1-carboxyvinyltransferase: murA (ACQY1X_18865).
6) UDP-N-acetyl-3-(1-carboxyvinyl)-D-glucosamine => UDP-N-acetylmuramate. Reaction R03191 or R03192.

## Further reactions
- dTDP-glucose => dTDP-4-oxo-6-deoxy-D-glucose. dTDP-glucose <=> dTDP-4-oxo-6-deoxy-D-glucose + H2O (R06513, EC 4.2.1.46). Catalysed by dTDP-glucose 4,6-dehydratase: rfbB (ACQY1X_02090).
- UDP-N-acetyl-alpha-D-glucosamine <=> UDP-N-acetyl-D-mannosamine (R00420, EC 5.1.3.14). Catalysed by UDP-N-acetylglucosamine 2-epimerase (non-hydrolysing): wecB (ACQY1X_22655).
- UDP-glucose <=> UDP-alpha-D-galactose (R00291, EC 5.1.3.2). Catalysed by UDP-glucose 4-epimerase: galE (ACQY1X_09505).
- D-Fructose => D-Fructose 6-phosphate. ATP + D-Fructose <=> ADP + D-Fructose 6-phosphate (R00760, EC 2.7.1.4). Catalysed by fructokinase: ACQY1X_14555.

## Modules complete in this genome
- dTDP-L-Rha biosynthesis, Glc-1P => dTDP-L-Rha (M00793)
- UDP-GlcNAc biosynthesis, prokaryotes, Fru-6P => UDP-GlcNAc (M00909)
- UDP-MurNAc biosynthesis, Fru-6P => UDP-MurNAc (M00995)
